AGORA2 Escherichia coli 90 2281: Others
Organism: Escherichia coli 90 2281
6 reactions and 8 genes.

reaction | equation | compartment | EC | gene rule | PMID
CRNCDH: Carnityl-CoA dehydratse | L-Carnitinyl-CoA ⇌ crotonobetainyl-CoA + H2O | cytosol | 4.2.1.149 | WP_001303785.1 or BC09_RS23380 | -
DHBS: 2,3-dihydroxybenzoate adenylate synthase | 2,3-Dihydroxybenzoate + ATP + H+ → (2,3-Dihydroxybenzoyl)adenylate + Diphosphate | cytosol | 2.7.7.58 | BC09_RS20535 | -
PARGIH: Protein arginine iminohydrolase | L-Arginyl-Protein + H2O + H+ ⇌ Ammonium + Protein L-citrulline | cytosol | - | BC09_RS20865 | -
PRODTHLOX: NADPH protein-disulfide oxidoreductase | NADP+ + Protein dithiol ⇌ H+ + NADPH + Protein disulfide | cytosol | - | BC09_RS00630 | -
TPRDPCOAS: triphosphoribosyl-dephospho-CoA synthase | ATP + Dephospho-CoA + H+ ⇌ Adenine + 2-(5-triphosphoribosyl)-3-dephospho-CoA | cytosol | - | WP_001295473.1 or BC09_RS08840 | -
TRDOXOX: Peptide-methionine thioredoxin-disulfide S-oxidoreductase | H2O + Peptide-L-methionine + Oxidized thioredoxin ⇌ Peptide-L-methionine (R)-S-oxide + Reduced thioredoxin | cytosol | - | BC09_RS12710 | -

Genes: WP_001303785.1, BC09_RS23380, BC09_RS20535, BC09_RS20865, BC09_RS00630, WP_001295473.1, BC09_RS08840, BC09_RS12710